One subsystem of Path2Models BMID000000140779, a genome-scale metabolic model of Shewanella halifaxensis (strain HAW-EB4): 41 reactions and 60 genes.
The model assigns no subsystems; reactions are grouped by the KEGG pathway of their KEGG reaction, so a group may be only a fragment of its pathway. Arrows are two-way because the pipeline did not curate directions.

1. L-Arginine:glycine amidinotransferase, EC 2.1.4.1
   L-ornithinium(1+) + guanidinoacetic acid zwitterion <-> glycine + L-argininium(1+)  (intracellular)
   Genes: Shal_0690
   KEGG R00565

2. L-Serine:glyoxylate aminotransferase, EC 2.6.1.45
   L-serine + glyoxylate <-> glycine + 3-hydroxypyruvate  (intracellular)
   Genes: Shal_3939 or Shal_1203
   KEGG R00588

3. L-Allothreonine acetaldehyde-lyase, EC 4.1.2.48, 4.1.2.49, 4.1.2.5
   glycine + acetaldehyde <-> L-allothreonine zwitterion  (intracellular)
   Genes: Shal_1187
   KEGG R06171

4. 5,10-Methylenetetrahydrofolate:glycine hydroxymethyltransferase, EC 2.1.2.1
   (6R)-5,10-methylenetetrahydrofolate + H2O + glycine <-> L-serine + (6S)-5,6,7,8-tetrahydrofolate  (intracellular)
   Genes: Shal_1203 or Shal_3375 or MetaCyc_GH1X_1223_MONOMER
   KEGG R00945

5. L-Serine:pyruvate aminotransferase, EC 2.6.1.51
   pyruvate + L-serine <-> L-alanine zwitterion + 3-hydroxypyruvate  (intracellular)
   Genes: Shal_3939 or MetaCyc_GH1X_4071_MONOMER
   KEGG R00585

6. D-Glycerate:NAD+ 2-oxidoreductase, EC 1.1.1.26, 1.1.1.29, 1.1.1.79, 1.1.1.81
   H(+) + NADH(2-) + 3-hydroxypyruvate <-> D-glycerate + NAD(+)  (intracellular)
   Genes: Shal_0923
   KEGG R01388

7. ATP:(R)-glycerate 3-phosphotransferase, EC 2.7.1.31
   H(+) + 3-phospho-D-glycerate + ADP <-> D-glycerate + ATP  (intracellular)
   Genes: Shal_2800 or MetaCyc_GH1X_2900_MONOMER
   KEGG R01514

8. D-Glycerate:NADP+ 2-oxidoreductase, EC 1.1.1.79, 1.1.1.81, 1.1.1.92
   H(+) + 3-hydroxypyruvate + NADPH <-> D-glycerate + NADP(+)  (intracellular)
   Genes: Shal_0923
   KEGG R01392

9. p-Cumic alcohol:NADP+ oxidoreductase, EC 1.2.1.8
   H2O + betaine aldehyde + NADP(+) <-> 2 H(+) + betaine + NADPH  (intracellular)
   Genes: Shal_1058
   KEGG R02566

10. p-cumic alcohol:NAD+ oxidoreductase, EC 1.2.1.3, 1.2.1.8
   H2O + betaine aldehyde + NAD(+) <-> 2 H(+) + NADH(2-) + betaine  (intracellular)
   Genes: Shal_1058 or MetaCyc_GH1X_1072_MONOMER
   KEGG R02565

11. Trimethylaminoacetate:L-homosysteine S-methyltransferase, EC 2.1.1.5
   homocysteine zwitterion + betaine <-> N,N-dimethylglycine zwitterion + L-methionine zwitterion  (intracellular)
   Genes: Shal_3462
   KEGG R02821

12. 3-Phospho-D-glycerate:NAD+ 2-oxidoreductase, EC 1.1.1.95
   H(+) + NADH(2-) + 3-phospho-hydroxypyruvate <-> 3-phospho-D-glycerate + NAD(+)  (intracellular)
   Genes: Shal_0723 or MetaCyc_GH1X_739_MONOMER
   KEGG R01513

13. 2-Phospho-D-glycerate 2,3-phosphomutase, EC 5.4.2.1, 5.4.2.4
   3-phospho-D-glycerate <-> 2-phospho-D-glycerate  (intracellular)
   Genes: Shal_0043 or Shal_3461 or MetaCyc_GH1X_3581_MONOMER or MetaCyc_GH1X_47_MONOMER
   KEGG R01518

14. L-threonine:NAD+ oxidoreductase, EC 1.1.1.103
   2 H(+) + NADH(2-) + L-2-amino-3-oxobutanoate <-> L-threonine zwitterion + NAD(+)  (intracellular)
   Genes: Shal_4216 or MetaCyc_GH1X_4363_MONOMER
   KEGG R01465

15. L-Homoserine:NAD+ oxidoreductase, EC 1.1.1.3
   H(+) + NADH(2-) + L-aspartate 4-semialdehyde <-> L-homoserine zwitterion + NAD(+)  (intracellular)
   Genes: Shal_0623 or Shal_1114
   KEGG R01773

16. ATP:L-homoserine O-phosphotransferase, EC 2.7.1.39
   H(+) + O-phosphonato-L-homoserine(2-) + ADP <-> ATP + L-homoserine zwitterion  (intracellular)
   Genes: Shal_1115 or MetaCyc_GH1X_1129_MONOMER
   KEGG R01771

17. L-homoserine:NADP+ oxidoreductase, EC 1.1.1.3
   H(+) + L-aspartate 4-semialdehyde + NADPH <-> L-homoserine zwitterion + NADP(+)  (intracellular)
   Genes: Shal_0623 or Shal_1114 or MetaCyc_GH1X_638_MONOMER or MetaCyc_GH1X_1128_MONOMER
   KEGG R01775

18. L-Aspartate-4-semialdehyde:NADP+ oxidoreductase (phosphorylating), EC 1.2.1.11
   H(+) + 4-phosphonato-L-aspartic acid(2-) + NADPH <-> L-aspartate 4-semialdehyde + NADP(+) + phosphate  (intracellular)
   Genes: Shal_2643 or MetaCyc_GH1X_2739_MONOMER
   KEGG R02291

19. R08558, EC 1.1.1.-, 1.1.1.1
   H(+) + betaine aldehyde + NADPH <-> NADP(+) + choline  (intracellular)
   Genes: Shal_1057
   KEGG R08558

20. choline:acceptor 1-oxidoreductase, EC 1.1.99.1
   choline + an oxidized electron acceptor <-> AH2 + betaine aldehyde  (intracellular)
   Genes: Shal_1057 or MetaCyc_GH1X_1071_MONOMER
   KEGG R01025

21. R08557, EC 1.1.1.-, 1.1.1.1, 1.1.99.1
   H(+) + NADH(2-) + betaine aldehyde <-> NAD(+) + choline  (intracellular)
   Genes: Shal_1057
   KEGG R08557

22. dihydrolipoylprotein:NAD+ oxidoreductase, EC 1.8.1.4
   H(+) + NADH(2-) + lipoylprotein <-> dihydrolipoylprotein + NAD(+)  (intracellular)
   Genes: Shal_0478
   KEGG R03815

23. S-aminomethyldihydrolipoylprotein:(6S)-tetrahydrofolate aminomethyltransferase (ammonia-forming), EC 2.1.2.10
   NH4(+) + dihydrolipoylprotein + (6R)-5,10-methylenetetrahydrofolate <-> (6S)-5,6,7,8-tetrahydrofolate + S(8)-aminomethyldihydrolipoylprotein  (intracellular)
   Genes: Shal_3375 or Shal_1203
   KEGG R04125

24. glycine:lipoylprotein oxidoreductase (decarboxylating and acceptor-aminomethylating), EC 1.4.4.2
   CO(2) + S(8)-aminomethyldihydrolipoylprotein <-> glycine + lipoylprotein  (intracellular)
   Genes: Shal_3373
   KEGG R03425

25. L-threonine acetaldehyde-lyase (glycine-forming), EC 4.1.2.48, 4.1.2.5
   glycine + acetaldehyde <-> L-threonine zwitterion  (intracellular)
   Genes: Shal_1187 or MetaCyc_GH1X_1207_MONOMER
   KEGG R00751

26. L-threonine ammonia-lyase (2-oxobutanoate-forming), EC 4.3.1.19
   NH4(+) + 2-oxobutanoate <-> L-threonine zwitterion  (intracellular)
   Genes: Shal_3940 or MetaCyc_GH1X_4072_MONOMER
   KEGG R00996

27. O-phospho-L-homoserine phosphate-lyase (adding water;L-threonine-forming), EC 4.2.3.1, 4.2.99.2
   O-phosphonato-L-homoserine(2-) + H2O <-> L-threonine zwitterion + phosphate  (intracellular)
   Genes: Shal_1116 or MetaCyc_GH1X_1130_MONOMER
   KEGG R01466

28. Acetyl-CoA:glycine C-acetyltransferase, EC 2.3.1.29, 2.3.1.37
   H(+) + CoA + L-2-amino-3-oxobutanoate <-> acetyl-CoA(4-) + glycine  (intracellular)
   Genes: Shal_4215 or MetaCyc_GH1X_4362_MONOMER
   KEGG R00371

29. Glycine:2-oxoglutarate aminotransferase, EC 2.6.1.4, 2.6.1.44
   2-oxoglutarate + glycine <-> glyoxylate + L-glutamate  (intracellular)
   Genes: Shal_3939
   KEGG R00372

30. 3-Phosphoserine:2-oxoglutarate aminotransferase, EC 2.6.1.52
   2-oxoglutarate + O-phospho-L-serine <-> 3-phospho-hydroxypyruvate + L-glutamate  (intracellular)
   Genes: Shal_2041 or MetaCyc_GH1X_2123_MONOMER
   KEGG R04173

31. Glycine:ferricytochrome-c oxidoreductase (deaminating), EC 1.4.2.1
   H2O + 2 ferricytochrome c + glycine <-> 2 H(+) + NH4(+) + 2 ferrocytochrome c + glyoxylate  (intracellular)
   Genes: Shal_3939
   KEGG R00364

32. glycine:oxygen oxidoreductase (deaminating), EC 1.4.3.19, 1.4.3.3
   H2O + glycine + dioxygen <-> NH4(+) + hydrogen peroxide + glyoxylate  (intracellular)
   Genes: Shal_3939
   KEGG R00366

33. L-serine ammonia-lyase, EC 4.2.1.13, 4.3.1.15, 4.3.1.17, 4.3.1.19
   NH4(+) + pyruvate <-> L-serine  (intracellular)
   Genes: Shal_0824 or Shal_1608 or Shal_3940 or MetaCyc_GH1X_840_MONOMER or MetaCyc_GH1X_1660_MONOMER
   KEGG R00220

34. O-phospho-L-serine phosphohydrolase, EC 3.1.3.2, 3.1.3.26, 3.1.3.3, 3.1.3.8
   H2O + O-phospho-L-serine <-> L-serine + phosphate  (intracellular)
   Genes: Shal_3131 or MetaCyc_GH1X_3231_MONOMER
   KEGG R00582

35. CDP-diacylglycerol:L-serine 3-phosphatidyltransferase, EC 2.7.8.8
   H(+) + CMP + 3-sn-phosphatidyl-L-serine <-> a CDP-diacylglycerol + L-serine  (intracellular)
   Genes: Shal_2058 or MetaCyc_GH1X_2140_MONOMER
   KEGG R01800

36. L-serine hydro-lyase [adding 1-C-(indol-3-yl)glycerol 3-phosphate; L-tryptophan and glyceraldehyde-3-phosphate-forming], EC 4.2.1.20
   H2O + D-glyceraldehyde 3-phosphate + L-tryptophan zwitterion <-> L-serine + (1S,2R)-1-C-(indol-3-yl)glycerol 3-phosphate(2-)  (intracellular)
   Genes: Shal_1653 or Shal_1654 or MetaCyc_GH1X_1706_MONOMER or MetaCyc_GH1X_1705_MONOMER
   KEGG R02722

37. L-serine hydro-lyase (adding homocysteine; L-cystathionine-forming), EC 4.2.1.22
   H2O + L-cystathionine dizwitterion <-> homocysteine zwitterion + L-serine  (intracellular)
   Genes: MetaCyc_GH1X_2677_MONOMER or MetaCyc_GH1X_3866_MONOMER
   KEGG R01290

38. D-serine ammonia-lyase, EC 4.3.1.18
   NH4(+) + pyruvate <-> D-serine zwitterion  (intracellular)
   Genes: Shal_3561 or MetaCyc_GH1X_3679_MONOMER
   KEGG R00221

39. L-cystathionine cysteine-lyase (deaminating; 2-oxobutanoate-forming), EC 4.4.1.1
   H2O + L-cystathionine dizwitterion <-> NH4(+) + 2-oxobutanoate + L-cysteine zwitterion  (intracellular)
   Genes: MetaCyc_GH1X_2677_MONOMER
   KEGG R01001

40. aminoacetone:oxygen oxidoreductase(deaminating), EC 1.4.3.21, 1.4.3.4
   NH4(+) + hydrogen peroxide + methylglyoxal <-> ammonioacetone + H2O + dioxygen  (intracellular)
   KEGG R02529

41. ATP:L-aspartate 4-phosphotransferase, EC 2.7.2.4
   ATP + L-aspartate(1-) <-> 4-phosphonato-L-aspartic acid(2-) + ADP  (intracellular)
   Genes: Shal_0623 or Shal_0788 or Shal_1114 or MetaCyc_GH1X_804_MONOMER
   KEGG R00480

Genes: Shal_0043, Shal_3461, MetaCyc_GH1X_3581_MONOMER, MetaCyc_GH1X_47_MONOMER, Shal_1057, MetaCyc_GH1X_1071_MONOMER, Shal_1058, MetaCyc_GH1X_1072_MONOMER, Shal_2800, MetaCyc_GH1X_2900_MONOMER, Shal_3939, Shal_1203, MetaCyc_GH1X_4071_MONOMER, Shal_0723, MetaCyc_GH1X_739_MONOMER, Shal_0923, Shal_1187, Shal_0690, Shal_0623, Shal_0788, Shal_1114, MetaCyc_GH1X_804_MONOMER, Shal_2041, MetaCyc_GH1X_2123_MONOMER, Shal_3131, MetaCyc_GH1X_3231_MONOMER, Shal_3375, MetaCyc_GH1X_1223_MONOMER, Shal_3940, MetaCyc_GH1X_4072_MONOMER, MetaCyc_GH1X_1207_MONOMER, Shal_1116, MetaCyc_GH1X_1130_MONOMER, Shal_4216, MetaCyc_GH1X_4363_MONOMER, Shal_4215, MetaCyc_GH1X_4362_MONOMER, Shal_2643, MetaCyc_GH1X_2739_MONOMER, Shal_0824, Shal_1608, MetaCyc_GH1X_840_MONOMER, MetaCyc_GH1X_1660_MONOMER, Shal_1115, MetaCyc_GH1X_1129_MONOMER, Shal_3373, MetaCyc_GH1X_638_MONOMER, MetaCyc_GH1X_1128_MONOMER, Shal_3561, MetaCyc_GH1X_3679_MONOMER, Shal_0478, Shal_2058, MetaCyc_GH1X_2140_MONOMER, Shal_1653, Shal_1654, MetaCyc_GH1X_1706_MONOMER, MetaCyc_GH1X_1705_MONOMER, Shal_3462, MetaCyc_GH1X_2677_MONOMER, MetaCyc_GH1X_3866_MONOMER

Subsystem: Glycine, serine and threonine metabolism